E. coli iJR904 (bioasp/meneco-pp): Cell Envelope Biosynthesis
Organism: an organism or community that the file does not name
35 reactions.
The model file names no subsystems; reactions are grouped by the subsystem or pathway that their identifiers have in BiGG, VMH, KEGG or MetaCyc, so a group may be only a fragment of its pathway.

1. ECA polymerization (Ecoli) (ECAP_EC)
   Undecaprenyl-diphospho N-acetylglucosamine-N-acetylmannosaminuronate-N-acetamido-4,6-dideoxy-D-galactose → H+ + Enterobacterial common antigen polysaccharide (Ecoli) + Undecaprenyl diphosphate  (cytosol)

2. Undecaprenyl-diphosphatase (UDCPDP)
   H2O + Undecaprenyl diphosphate → H+ + Undecaprenyl phosphate + Phosphate  (cytosol)

3. UDP-N-acetylglucosamine:undecaprenylphosphate N-acetylglucosamine -1-phosphate transferase (ACGAMT)
   UDP-N-acetyl-D-glucosamine + Undecaprenyl phosphate → Undecaprenyl diphospho N-acetyl-glucosamine + UMP C9H11N2O9P  (cytosol)

4. UDP-N-acetyl-D-mannosaminuronic acid transferase (ACMAMUT), EC 2.4.1.180
   UDP-N-acetyl-D-mannosaminouronate + Undecaprenyl diphospho N-acetyl-glucosamine → H+ + Undecaprenyl-diphospho-N-acetylglucosamine-N-acetylmannosaminuronate + UDP C9H11N2O12P2  (cytosol)

5. Phospho-N-acetylmuramoyl-pentapeptide-transferase (meso-2,6-diaminopimelate) (PAPPT3), EC 2.7.8.13
   Undecaprenyl phosphate + UDP-N-acetylmuramoyl-L-alanyl-D-glutamyl-meso-2,6-diaminopimeloyl-D-alanyl-D-alanine → Undecaprenyl-diphospho-N-acetylmuramoyl-L-alanyl-D-glutamyl-meso-2,6-diaminopimeloyl-D-alanyl-D-alanine + UMP C9H11N2O9P  (cytosol)

6. UDP-N-acetylglucosamine-N-acetylmuramyl-(pentapeptide)pyrophosphoryl-undecaprenol N-acetylglucosamine transferase (UAGPT3), EC 2.4.1.227
   UDP-N-acetyl-D-glucosamine + Undecaprenyl-diphospho-N-acetylmuramoyl-L-alanyl-D-glutamyl-meso-2,6-diaminopimeloyl-D-alanyl-D-alanine → H+ + Undecaprenyl-diphospho-N-acetylmuramoyl-(N-acetylglucosamine)-L-ala-D-glu-meso-2,6-diaminopimeloyl-D-ala-D-ala + UDP C9H11N2O12P2  (cytosol)

7. Ethanolamine ammonia-lyase (ETHAAL), EC 4.3.1.7
   Ethanolamine → Ammonium + Acetaldehyde  (cytosol)

8. Glucosamine-1-phosphate N-acetyltransferase (G1PACT), EC 2.3.1.157, 2.3.1.4
   Acetyl-CoA + D-Glucosamine 1-phosphate → H+ + N-Acetyl-D-glucosamine 1-phosphate + CoA  (cytosol)

9. UDP-N-acetylglucosamine diphosphorylase (UAGDP), EC 2.7.7.23
   N-Acetyl-D-glucosamine 1-phosphate + H+ + UTP C9H11N2O15P3 → UDP-N-acetyl-D-glucosamine + Diphosphate  (cytosol)

10. UTP-glucose-1-phosphate uridylyltransferase (irreversible) (GALUi), EC 2.7.7.64, 2.7.7.9
   D-Glucose 1-phosphate + H+ + UTP C9H11N2O15P3 → UDPglucose + Diphosphate  (cytosol)

11. UDPglucose 6-dehydrogenase (UDPGD), EC 1.1.1.22
   H2O + 2 NAD+ + UDPglucose → 3 H+ + UDP-D-glucuronate + 2 NADH  (cytosol)

12. GDP-4-dehydro-6-deoxy-D-mannose epimerase (GDMANE), EC 5
   GDP-4-dehydro-6-deoxy-D-mannose → GDP-4-oxo-L-fucose  (cytosol)

13. GDP-4-oxo-L-fucose reductase (GOFUCR), EC 1.1.1.271
   GDP-4-oxo-L-fucose + H+ + NADPH → NADP+ + GDP-L-fucose  (cytosol)

14. Glutamine-fructose-6-phosphate transaminase (GF6PTA), EC 2.6.1.16
   D-Fructose 6-phosphate + gln-L → glu-L + D-Glucosamine 6-phosphate  (cytosol)

15. Phosphoglucosamine mutase (PGAMT), EC 5.4.2.10
   D-Glucosamine 1-phosphate ⇌ D-Glucosamine 6-phosphate  (cytosol)

16. DTDP-4-amino-4,6-dideoxy-D-glucose transaminase (TDPAGTA), EC 2.6.1.59
   DTDP-4-dehydro-6-deoxy-D-glucose + glu-L → 2-Oxoglutarate + DTDP-4-amino-4,6-dideoxy-D-galactose  (cytosol)

17. Lysophospholipase L (acyl-glycerophosphoglycerol) (LPLIPA1)
   0.02 Acyl-glycerophosphoglycerol (E.coli) + H2O → H+ + 0.07 Hexadecenoate (n-C16:1) + Glycerophosphoglycerol + 0.02 Tetradecanoate (n-C14:0) + 0.5 Octadecenoate (n-C18:1) + 0.36 Hexadecanoate (n-C16:0) + 0.05 Tetradecenoate (n-C14:1)  (cytosol)

18. Acyl-[acyl-carrier-protein] synthetase  (n-C16:0) (AACPS3), EC 6.2.1.20
   ACP + ATP C10H12N5O13P3 + Hexadecanoate (n-C16:0) → Palmitoyl-ACP (n-C16:0ACP) + Diphosphate + AMP C10H12N5O7P  (cytosol)

19. Acyl-[acyl-carrier-protein] synthetase  (n-C18:1) (AACPS5)
   ACP + ATP C10H12N5O13P3 + Octadecenoate (n-C18:1) → Cis-octadec-11-enoyl-[acyl-carrier protein] (n-C18:1) + Diphosphate + AMP C10H12N5O7P  (cytosol)

20. Acyl-[acyl-carrier-protein] synthetase (n-C14:0) (AACPS1), EC 6.2.1.20
   ACP + ATP C10H12N5O13P3 + Tetradecanoate (n-C14:0) → Diphosphate + Myristoyl-ACP (n-C14:0ACP) + AMP C10H12N5O7P  (cytosol)

21. Acyl-[acyl-carrier-protein] synthetase  (n-C14:1) (AACPS2), EC 6.2.1.20
   ACP + ATP C10H12N5O13P3 + Tetradecenoate (n-C14:1) → Cis-tetradec-7-enoyl-[acyl-carrier protein] (n-C14:1) + Diphosphate + AMP C10H12N5O7P  (cytosol)

22. Lysophospholipase L (acyl transfer to phosphatidylglycerol) (LPLIPA6)
   0.02 Acyl-glycerophosphoglycerol (E.coli) + 0.02 Phosphatidylglycerol (Ecoli) → Glycerophosphoglycerol + 0.02 Acyl phosphatidylglycerol (E.coli)  (cytosol)

23. Myo-inositol 1-phosphatase (MI1PP), EC 3.1.3.25
   H2O + mi1p-D → Myo-Inositol + Phosphate  (cytosol)

24. Phospholipase A (phosphatidylcholine) (PLIPA3)
   H2O + 0.02 Phosphatidylcholine (E.coli) → 0.02 Acyl-glycerophosphocholine + H+ + 0.07 Hexadecenoate (n-C16:1) + 0.02 Tetradecanoate (n-C14:0) + 0.5 Octadecenoate (n-C18:1) + 0.36 Hexadecanoate (n-C16:0) + 0.05 Tetradecenoate (n-C14:1)  (cytosol)

25. Lysophospholipase L (acyl-glycerophosphocholine) (LPLIPA3)
   0.02 Acyl-glycerophosphocholine + H2O → Sn-Glycero-3-phosphocholine + H+ + 0.07 Hexadecenoate (n-C16:1) + 0.02 Tetradecanoate (n-C14:0) + 0.5 Octadecenoate (n-C18:1) + 0.36 Hexadecanoate (n-C16:0) + 0.05 Tetradecenoate (n-C14:1)  (cytosol)

26. Lysophospholipase L (acyl transfer to phosphatidylglycerol) (LPLIPA5)
   0.02 Acyl-glycerophosphocholine + 0.02 Phosphatidylglycerol (Ecoli) → Sn-Glycero-3-phosphocholine + 0.02 Acyl phosphatidylglycerol (E.coli)  (cytosol)

27. DTDPglucose 4,6-dehydratase (TDPGDH), EC 4.2.1.46
   DTDPglucose → H2O + DTDP-4-dehydro-6-deoxy-D-glucose  (cytosol)

28. DTDP-4-dehydrorhamnose 3,5-epimerase (TDPDRE), EC 5.1.3.13
   DTDP-4-dehydro-6-deoxy-D-glucose → DTDP-4-dehydro-6-deoxy-L-mannose  (cytosol)

29. DTDP-4-dehydrorhamnose reductase (TDPDRR), EC 1.1.1.133
   DTDP-4-dehydro-6-deoxy-L-mannose + H+ + NADPH → NADP+ + DTDP-L-rhamnose  (cytosol)

30. UDP-N-acetyl-D-mannosamine oxidoreductase (UACMAMO), EC 1.1.1.336
   H2O + 2 NAD+ + UDP-N-acetyl-D-mannosamine → 3 H+ + UDP-N-acetyl-D-mannosaminouronate + 2 NADH  (cytosol)

31. UDP-N-acetylmuramoyl-L-alanyl-D-glutamate synthetase (UAMAGS), EC 6.3.2.9
   ATP C10H12N5O13P3 + glu-D + UDP-N-acetylmuramoyl-L-alanine → UDP-N-acetylmuramoyl-L-alanyl-D-glutamate + ADP C10H12N5O10P2 + H+ + Phosphate  (cytosol)

32. UDP-N-acetylmuramoyl-L-alanyl-D-glutamyl-meso-2,6-diaminopimelate synthetase (UAAGDS), EC 6.3.2.13
   Meso-2,6-Diaminoheptanedioate + ATP C10H12N5O13P3 + UDP-N-acetylmuramoyl-L-alanyl-D-glutamate → ADP C10H12N5O10P2 + H+ + UDP-N-acetylmuramoyl-L-alanyl-D-gamma-glutamyl-meso-2,6-diaminopimelate + Phosphate  (cytosol)

33. UDP-N-acetylmuramoyl-L-alanyl-D-glutamyl-meso-2,6-diaminopimeloyl-D-alanyl-D-alanine synthetase (UGMDDS), EC 6.3.2.10
   D-Alanyl-D-alanine + ATP C10H12N5O13P3 + UDP-N-acetylmuramoyl-L-alanyl-D-gamma-glutamyl-meso-2,6-diaminopimelate → ADP C10H12N5O10P2 + H+ + Phosphate + UDP-N-acetylmuramoyl-L-alanyl-D-glutamyl-meso-2,6-diaminopimeloyl-D-alanyl-D-alanine  (cytosol)

34. Diacylglycerol kinase (DAGK_EC)
   0.02 1,2-Diacylglycerol (E.coli) + ATP C10H12N5O13P3 → ADP C10H12N5O10P2 + 0.02 Phosphatidate (E.coli) + H+  (cytosol)

35. Phosphatidate phosphatase (PAPA_EC)
   H2O + 0.02 Phosphatidate (E.coli) → 0.02 1,2-Diacylglycerol (E.coli) + Phosphate  (cytosol)